UMP biosynthesis I in an organism or community that the file does not name
Subsystem of EL (cumbof/muODE), a genome-scale metabolic model of an organism or community that the file does not name. It holds 8 reactions and 6 genes.

reaction | equation | compartment | EC | gene rule | PMID
hydrogen-carbonate:L-glutamine amido-ligase (ADP-forming, carbamate-phosphorylating) | H2O + 2 ATP + L-Glutamine + H2CO3 => 2 H+ + 2 ADP + Phosphate + Carbamoylphosphate + L-Glutamate | cytosol | 6.3.5.5 | CP001726_1_1666 and CP001726_1_1667 | -
Carbamoyl-phosphate:L-aspartate carbamoyltransferase | Carbamoylphosphate + L-Aspartate <=> H+ + Phosphate + N-Carbamoyl-L-aspartate | cytosol | 2.1.3.2 | CP001726_1_1670 | -
(S)-Dihydroorotate amidohydrolase | H2O + S-Dihydroorotate <=> H+ + N-Carbamoyl-L-aspartate | cytosol | 3.5.2.3 | CP001726_1_1669 | -
rxn07456 | NH3 + 2 ATP + H2CO3 => 2 H+ + 2 ADP + Phosphate + Carbamoylphosphate | cytosol | 6.3.5.5 | CP001726_1_1666 and CP001726_1_1667 | -
(S)-dihydroorotate:quinone oxidoreductase | S-Dihydroorotate + Ubiquinone-8 => Orotate + Ubiquinol-8 | cytosol | 1.3.98.1 | - | -
Orotidine-5'-phosphate:diphosphate phospho-alpha-D-ribosyl-transferase | PRPP + Orotate => H+ + PPi + Orotidylic acid | cytosol | 2.4.2.10 | CP001726_1_290 | -
orotidine-5'-phosphate carboxy-lyase (UMP-forming) | H+ + Orotidylic acid => CO2 + UMP | cytosol | 4.1.1.23 | CP001726_1_1659 | -
5-fluorouridine monophosphate:diphosphate phospho-alpha-D-ribosyl-transferase | PRPP + 5-FU => PPi + 5-Fluorouridine monophosphate | cytosol | 2.4.2.10 | CP001726_1_290 | -